One subsystem of Mergem of model_cgriseus translated to metanetx (mergem v1.1.0) (natJimenez/eukaryo_methods), a genome-scale metabolic model of an organism or community that the file does not name: 4 reactions and 3 genes.
The model file names no subsystems; reactions are grouped by the subsystem or pathway that their identifiers have in BiGG, VMH, KEGG or MetaCyc, so a group may be only a fragment of its pathway.

1. S-Adenosyl-L-methionine + Catechol <=> S-Adenosyl-L-homocysteine + o-Methoxyphenol, EC 2.1.1.6
   Catechol + S-Adenosyl-L-methionine ⇌ o-Methoxyphenol + S-Adenosyl-L-homocysteine  (extracellular)
   Genes: EGW14362_1 or EGV97595_1 or EGW14361_1

2. S-Adenosyl-L-methionine + Catechol <=> S-Adenosyl-L-homocysteine + Guaiacol, EC 2.1.1.6
   S-Adenosyl-L-methionine + Catechol ⇌ Guaiacol + S-Adenosyl-L-homocysteine  (extracellular)
   Genes: EGV97595_1 or EGW14361_1 or EGW14362_1

3. S-Adenosyl-L-methionine + Catechol <=> S-Adenosyl-L-homocysteine + Guaiacol, EC 2.1.1.6
   S-Adenosyl-L-methionine + Catechol ⇌ Guaiacol + S-Adenosyl-L-homocysteine  (cytoplasmic)
   Genes: EGW14361_1 or EGV97595_1 or EGW14362_1

4. S-Adenosyl-L-methionine + Catechol <=> S-Adenosyl-L-homocysteine + o-Methoxyphenol, EC 2.1.1.6
   Catechol + S-Adenosyl-L-methionine ⇌ o-Methoxyphenol + S-Adenosyl-L-homocysteine  (cytoplasmic)
   Genes: EGV97595_1 or EGW14362_1 or EGW14361_1

Genes: EGW14362_1, EGV97595_1, EGW14361_1

Subsystem: guaiacol biosynthesis